One subsystem of 561180.13 (emmamglass/ProbioticsAndWomensHealth), a genome-scale metabolic model of Bifidobacterium gallicum DSM 20093 = LMG 11596: 9 reactions and 7 genes.
The model file names no subsystems; reactions are grouped by the subsystem or pathway that their identifiers have in BiGG, VMH, KEGG or MetaCyc, so a group may be only a fragment of its pathway.
Gene identifiers with a prefix, such as bde:BDP_1341, appear to be sequence matches in KEGG and can belong to other species.

1. Thiamin Hydrolase, EC 3.5.99.2
   Toxopyrimidine + 4-Methyl-5--2-hydroxyethyl-thiazole => Thiamin + H2O  (cytosol)
   Genes: bde:BDP_1341

2. Thiamine Pyrophosphokinase, EC 2.7.6.2
   ATP + Thiamin <=> TPP + AMP + H+  (cytosol)
   Genes: bsca:BBSC_1756

3. Thiamin Diphosphate Phosphohydrolase, EC 3.6.1.15
   H2O + TPP <=> Phosphate + H+ + Thiamine phosphate  (cytosol)
   Genes: psuu:Psuf_007680

4. Rxnqt-4191.D, EC 3.1.3.-, 3.1.3.100, 3.1.3.2
   Thiamine phosphate + H2O => Phosphate + H+ + Thiamin  (cytosol)
   Genes: llm:llmg_1854 or psuu:Psuf_007680

5. Tmp-Ppase, EC 2.5.1.3
   H+ + 4-Methyl-5--2-phosphoethyl-thiazole + 4-Amino-2-methyl-5-diphosphomethylpyrimidine <=> PPi + Thiamine phosphate  (cytosol)
   Genes: bgx:ESN35_02810

6. Hydroxyethylthiazole Kinase, EC 2.7.1.50
   ATP + 4-Methyl-5--2-hydroxyethyl-thiazole <=> 4-Methyl-5--2-phosphoethyl-thiazole + ADP + H+  (cytosol)
   Genes: bgx:ESN35_02815

7. 1-Deoxy-D-Xylulose-5-Phosphate Synthase, EC 2.2.1.7
   Pyruvate + H+ + Glyceraldehyde3-phosphate => CO2 + 1-deoxy-D-xylulose5-phosphate  (cytosol)
   Genes: bpsp:AH67_03265

8. Hydroxymethylpyrimidine Kinase (Phosphorylating), EC 2.7.1.49
   ATP + Toxopyrimidine <=> ADP + H+ + 4-Amino-5-phosphomethyl-2-methylpyrimidine  (cytosol)
   Genes: bgx:ESN35_02810

9. Hydroxymethylpyrimidine Phosphokinase, EC 2.7.4.7
   4-Amino-5-phosphomethyl-2-methylpyrimidine + ATP <=> 4-Amino-2-methyl-5-diphosphomethylpyrimidine + ADP  (cytosol)
   Genes: bgx:ESN35_02810

Subsystem: Thiamine metabolism